Arachidonic acid metabolism in Oceanithermus profundus (strain DSM 14977 / NBRC 100410 / VKM B-2274 / 506)
Subsystem of Path2Models BMID000000140417, a genome-scale metabolic model of Oceanithermus profundus (strain DSM 14977 / NBRC 100410 / VKM B-2274 / 506). It holds 1 reaction and 2 genes.
The model assigns no subsystems; reactions are grouped by the KEGG pathway of their KEGG reaction, so a group may be only a fragment of its pathway. Arrows are two-way because the pipeline did not curate directions.

1. (5-Glutamyl)-peptide:amino-acid 5-glutamyltransferase (MNXR59551_i), EC 2.3.2.2
   H(+) + an L-amino acid + leukotriene C4 <-> 5-L-glutamyl amino acid + leukotriene D4  (intracellular)
   Genes: Ocepr_0944 or MetaCyc_GH5I_960_MONOMER
   KEGG R03867

Genes: Ocepr_0944, MetaCyc_GH5I_960_MONOMER